A KEGG organism pathway
Organism: Desulfovibrio sp. 86 (Prokaryotes > Bacteria > Thermodesulfobacteriota > Desulfovibrio)
Projected from a reference pathway through KEGG orthologs, so not all of it need apply to this organism.
Only part of this genome's gene assignments is listed here. (part 1 of 2)

[Reaction sequence 1 (genes listed for only part of it)]
(1) Pyruvate <=> (S)-2-Acetolactate. (S)-2-Acetolactate + CO2 <=> 2 Pyruvate (R00226, EC 2.2.1.6). Catalysed by acetolactate synthase I/III small subunit: ilvH (DESU86_0964), ilvN (DESU86_2020).
(2) (S)-2-Acetolactate <=> 3-Hydroxy-3-methyl-2-oxobutanoic acid (R05071, EC 1.1.1.86). Catalysed by ketol-acid reductoisomerase: ilvC (DESU86_0966).
(3) 3-Hydroxy-3-methyl-2-oxobutanoic acid <=> (R)-2,3-Dihydroxy-3-methylbutanoate. (R)-2,3-Dihydroxy-3-methylbutanoate + NADP+ <=> 3-Hydroxy-3-methyl-2-oxobutanoic acid + NADPH + H+ (R04440, EC 1.1.1.86). Catalysed by ketol-acid reductoisomerase: ilvC.
Alternative to steps 2-3: (S)-2-Acetolactate => (R)-2,3-Dihydroxy-3-methylbutanoate. (R)-2,3-Dihydroxy-3-methylbutanoate + NADP+ <=> (S)-2-Acetolactate + NADPH + H+ (R04439, EC 1.1.1.86). Catalysed by ketol-acid reductoisomerase: ilvC.
(4) (R)-2,3-Dihydroxy-3-methylbutanoate <=> 3-Methyl-2-oxobutanoic acid. (R)-2,3-Dihydroxy-3-methylbutanoate <=> 3-Methyl-2-oxobutanoic acid + H2O (R04441, EC 4.2.1.9). Catalysed by dihydroxy-acid dehydratase: ilvD (DESU86_1212).
(5) 3-Methyl-2-oxobutanoic acid <=> L-Valine. Reaction R01214.
(6) New starting compound: 2-Oxobutanoate <=> (S)-2-Aceto-2-hydroxybutanoate. Pyruvate + 2-Oxobutanoate <=> (S)-2-Aceto-2-hydroxybutanoate + CO2 (R08648, EC 2.2.1.6). Catalysed by acetolactate synthase I/III small subunit: ilvH, ilvN.
(7) (S)-2-Aceto-2-hydroxybutanoate <=> (R)-3-Hydroxy-3-methyl-2-oxopentanoate (R05069, EC 1.1.1.86). Catalysed by ketol-acid reductoisomerase: ilvC.
(8) (R)-3-Hydroxy-3-methyl-2-oxopentanoate <=> (R)-2,3-Dihydroxy-3-methylpentanoate. (R)-2,3-Dihydroxy-3-methylpentanoate + NADP+ <=> (R)-3-Hydroxy-3-methyl-2-oxopentanoate + NADPH + H+ (R05068, EC 1.1.1.86). Catalysed by ketol-acid reductoisomerase: ilvC.
(9) (R)-2,3-Dihydroxy-3-methylpentanoate <=> (S)-3-Methyl-2-oxopentanoic acid. (R)-2,3-Dihydroxy-3-methylpentanoate <=> (S)-3-Methyl-2-oxopentanoic acid + H2O (R05070, EC 4.2.1.9). Catalysed by dihydroxy-acid dehydratase: ilvD.
(10) (S)-3-Methyl-2-oxopentanoic acid <=> L-Isoleucine. Reaction R02199.

[Reaction sequence 2 (genes listed for only part of it)]
(1) D-Glyceraldehyde 3-phosphate + Pyruvate <=> 1-Deoxy-D-xylulose 5-phosphate. Reaction R05636.
(2) 1-Deoxy-D-xylulose 5-phosphate <=> 2-C-Methyl-D-erythritol 4-phosphate. 2-C-Methyl-D-erythritol 4-phosphate + NADP+ <=> 1-Deoxy-D-xylulose 5-phosphate + NADPH + H+ (R05688, EC 1.1.1.267). Catalysed by 1-deoxy-D-xylulose-5-phosphate reductoisomerase: dxr (DESU86_2289).
(3) 2-C-Methyl-D-erythritol 4-phosphate <=> 4-(Cytidine 5'-diphospho)-2-C-methyl-D-erythritol. 2-C-Methyl-D-erythritol 4-phosphate + CTP <=> 4-(Cytidine 5'-diphospho)-2-C-methyl-D-erythritol + Diphosphate (R05633, EC 2.7.7.60). Catalysed by 2-C-methyl-D-erythritol 4-phosphate cytidylyltransferase / 2-C-methyl-D-erythritol 2,4-cyclodiphosphate synthase: ispDF (DESU86_3172).
(4) 4-(Cytidine 5'-diphospho)-2-C-methyl-D-erythritol <=> 2-Phospho-4-(cytidine 5'-diphospho)-2-C-methyl-D-erythritol. 4-(Cytidine 5'-diphospho)-2-C-methyl-D-erythritol + ATP <=> 2-Phospho-4-(cytidine 5'-diphospho)-2-C-methyl-D-erythritol + ADP (R05634, EC 2.7.1.148). Catalysed by 4-diphosphocytidyl-2-C-methyl-D-erythritol kinase: ispE (DESU86_0372).
(5) 2-Phospho-4-(cytidine 5'-diphospho)-2-C-methyl-D-erythritol <=> 2-C-Methyl-D-erythritol 2,4-cyclodiphosphate. 2-Phospho-4-(cytidine 5'-diphospho)-2-C-methyl-D-erythritol <=> 2-C-Methyl-D-erythritol 2,4-cyclodiphosphate + CMP (R05637, EC 4.6.1.12). Catalysed by 2-C-methyl-D-erythritol 4-phosphate cytidylyltransferase / 2-C-methyl-D-erythritol 2,4-cyclodiphosphate synthase: ispDF.
(6) 2-C-Methyl-D-erythritol 2,4-cyclodiphosphate <=> 1-Hydroxy-2-methyl-2-butenyl 4-diphosphate. 2-C-Methyl-D-erythritol 2,4-cyclodiphosphate + 2 Reduced ferredoxin <=> 1-Hydroxy-2-methyl-2-butenyl 4-diphosphate + H2O + 2 Oxidized ferredoxin (R08689, EC 1.17.7.1). Catalysed by (E)-4-hydroxy-3-methylbut-2-enyl-diphosphate synthase: ispG (DESU86_0180). Alternatively: 1-Hydroxy-2-methyl-2-butenyl 4-diphosphate + H2O + Oxidized flavodoxin <=> 2-C-Methyl-D-erythritol 2,4-cyclodiphosphate + Reduced flavodoxin (R10859, EC 1.17.7.3). Catalysed by (E)-4-hydroxy-3-methylbut-2-enyl-diphosphate synthase: ispG.
(7) 1-Hydroxy-2-methyl-2-butenyl 4-diphosphate <=> Isopentenyl diphosphate. Reaction R05884.
(8) Isopentenyl diphosphate <=> Dimethylallyl diphosphate (R01123, EC 5.3.3.2). Catalysed by isopentenyl-diphosphate Delta-isomerase: DESU86_0015.

[Reaction sequence 3 (genes listed for only part of it)]
(1) L-Aspartate <=> 4-Phospho-L-aspartate. ATP + L-Aspartate <=> ADP + 4-Phospho-L-aspartate (R00480, EC 2.7.2.4). Catalysed by aspartate kinase: DESU86_0056.
(2) 4-Phospho-L-aspartate <=> L-Aspartate 4-semialdehyde. L-Aspartate 4-semialdehyde + Orthophosphate + NADP+ <=> 4-Phospho-L-aspartate + NADPH + H+ (R02291, EC 1.2.1.11). Catalysed by aspartate-semialdehyde dehydrogenase: asd (DESU86_1862).
(3) L-Aspartate 4-semialdehyde <=> (2S,4S)-4-Hydroxy-2,3,4,5-tetrahydrodipicolinate. Reaction R10147.
(4) (2S,4S)-4-Hydroxy-2,3,4,5-tetrahydrodipicolinate <=> 2,3,4,5-Tetrahydrodipicolinate. 2,3,4,5-Tetrahydrodipicolinate + NAD+ + H2O <=> (2S,4S)-4-Hydroxy-2,3,4,5-tetrahydrodipicolinate + NADH + H+ (R04198, EC 1.17.1.8). Catalysed by 4-hydroxy-tetrahydrodipicolinate reductase: dapB (DESU86_0351). Alternatively: 2,3,4,5-Tetrahydrodipicolinate + NADP+ + H2O <=> (2S,4S)-4-Hydroxy-2,3,4,5-tetrahydrodipicolinate + NADPH + H+ (R04199, EC 1.17.1.8). Catalysed by 4-hydroxy-tetrahydrodipicolinate reductase: dapB.
(5) 2,3,4,5-Tetrahydrodipicolinate <=> LL-2,6-Diaminoheptanedioate. Reaction R07613.
(6) LL-2,6-Diaminoheptanedioate <=> meso-2,6-Diaminoheptanedioate (R02735, EC 5.1.1.7). Catalysed by diaminopimelate epimerase: dapF (DESU86_0047).
(7) meso-2,6-Diaminoheptanedioate <=> L-Lysine. meso-2,6-Diaminoheptanedioate <=> L-Lysine + CO2 (R00451, EC 4.1.1.20). Catalysed by diaminopimelate decarboxylase: lysA (DESU86_2872).

[Reaction sequence 4]
(1) 3-Methyl-2-oxobutanoic acid + Acetyl-CoA <=> alpha-Isopropylmalate. alpha-Isopropylmalate + CoA <=> Acetyl-CoA + 3-Methyl-2-oxobutanoic acid + H2O (R01213, EC 2.3.3.13). Catalysed by 2-isopropylmalate synthase: leuA (DESU86_2274).
(2) alpha-Isopropylmalate <=> (2R,3S)-3-Isopropylmalate. alpha-Isopropylmalate <=> 2-Isopropylmaleate + H2O (R03968, EC 4.2.1.33). Catalysed by 3-isopropylmalate/(R)-2-methylmalate dehydratase large subunit: dmdA (DESU86_2275); 3-isopropylmalate/(R)-2-methylmalate dehydratase small subunit: leuD (DESU86_2276). Then: (2R,3S)-3-Isopropylmalate <=> 2-Isopropylmaleate + H2O (R04001, EC 4.2.1.33). Catalysed by 3-isopropylmalate/(R)-2-methylmalate dehydratase large subunit: dmdA; 3-isopropylmalate/(R)-2-methylmalate dehydratase small subunit: leuD.
(3) (2R,3S)-3-Isopropylmalate => 4-Methyl-2-oxopentanoate. (2R,3S)-3-Isopropylmalate + NAD+ <=> (2S)-2-Isopropyl-3-oxosuccinate + NADH + H+ (R04426, EC 1.1.1.85). Catalysed by 3-isopropylmalate dehydrogenase: leuB (DESU86_2277). Then: 4-Methyl-2-oxopentanoate + CO2 <=> (2S)-2-Isopropyl-3-oxosuccinate (R01652). Non-enzymatic.

[Reaction sequence 5]
(1) L-Serine <=> O-Acetyl-L-serine. L-Serine + Acetyl-CoA <=> O-Acetyl-L-serine + CoA (R00586, EC 2.3.1.30). Catalysed by serine O-acetyltransferase: srpH (DESU86_1925).
(2) O-Acetyl-L-serine + Hydrogen sulfide <=> L-Cysteine. O-Acetyl-L-serine + Hydrogen sulfide <=> L-Cysteine + Acetate (R00897, EC 2.5.1.47). Catalysed by cysteine synthase: cysK (DESU86_1517).

[Reaction sequence 6 (genes listed for only part of it)]
(1) 5-Phospho-alpha-D-ribose 1-diphosphate <=> 1-(5-Phospho-D-ribosyl)-ATP. 1-(5-Phospho-D-ribosyl)-ATP + Diphosphate <=> ATP + 5-Phospho-alpha-D-ribose 1-diphosphate (R01071, EC 2.4.2.17). Catalysed by ATP phosphoribosyltransferase: hisG (DESU86_2033).
(2) 1-(5-Phospho-D-ribosyl)-ATP <=> Phosphoribosyl-AMP. Reaction R04035.
(3) Phosphoribosyl-AMP <=> 5-(5-Phospho-D-ribosylaminoformimino)-1-(5-phosphoribosyl)-imidazole-4-carboxamide. Phosphoribosyl-AMP + H2O <=> 5-(5-Phospho-D-ribosylaminoformimino)-1-(5-phosphoribosyl)-imidazole-4-carboxamide (R04037, EC 3.5.4.19). Catalysed by phosphoribosyl-AMP cyclohydrolase: hisI (DESU86_2034).
(4) 5-(5-Phospho-D-ribosylaminoformimino)-1-(5-phosphoribosyl)-imidazole-4-carboxamide <=> N-(5'-Phospho-D-1'-ribulosylformimino)-5-amino-1-(5''-phospho-D-ribosyl)-4-imidazolecarboxamide. Reaction R04640.
(5) N-(5'-Phospho-D-1'-ribulosylformimino)-5-amino-1-(5''-phospho-D-ribosyl)-4-imidazolecarboxamide <=> D-erythro-1-(Imidazol-4-yl)glycerol 3-phosphate. N-(5'-Phospho-D-1'-ribulosylformimino)-5-amino-1-(5''-phospho-D-ribosyl)-4-imidazolecarboxamide + L-Glutamine <=> D-erythro-1-(Imidazol-4-yl)glycerol 3-phosphate + 1-(5'-Phosphoribosyl)-5-amino-4-imidazolecarboxamide + L-Glutamate (R04558, EC 4.3.2.10). Catalysed by imidazole glycerol-phosphate synthase subunit HisF: hisF (DESU86_1829); imidazole glycerol-phosphate synthase subunit HisH: hisH (DESU86_1828).
(6) D-erythro-1-(Imidazol-4-yl)glycerol 3-phosphate <=> 3-(Imidazol-4-yl)-2-oxopropyl phosphate. Reaction R03457.
(7) 3-(Imidazol-4-yl)-2-oxopropyl phosphate <=> L-Histidinol phosphate. L-Histidinol phosphate + 2-Oxoglutarate <=> 3-(Imidazol-4-yl)-2-oxopropyl phosphate + L-Glutamate (R03243, EC 2.6.1.9). Catalysed by histidinol-phosphate aminotransferase: hisC (DESU86_2500).
(8) L-Histidinol phosphate <=> L-Histidinol. Reaction R03013.
(9) L-Histidinol <=> L-Histidinal. L-Histidinol + NAD+ <=> L-Histidinal + NADH + H+ (R03012, EC 1.1.1.23). Catalysed by histidinol dehydrogenase: hisD (DESU86_0273).
(10) L-Histidinal <=> L-Histidine. L-Histidinal + H2O + NAD+ <=> L-Histidine + NADH + H+ (R01163, EC 1.1.1.23). Catalysed by histidinol dehydrogenase: hisD.

[Reaction sequence 7 (genes listed for only part of it)]
(1) L-Glutamate <=> L-Glutamyl-tRNA(Glu). tRNA(Glu) + L-Glutamate + ATP <=> L-Glutamyl-tRNA(Glu) + Diphosphate + AMP (R05578, EC 6.1.1.17). Catalysed by glutamyl-tRNA synthetase: gluQ (DESU86_0600), gltX (DESU86_1452).
(2) L-Glutamyl-tRNA(Glu) <=> (S)-4-Amino-5-oxopentanoate. L-Glutamyl-tRNA(Glu) + NADPH + H+ <=> (S)-4-Amino-5-oxopentanoate + tRNA(Glu) + NADP+ (R04109, EC 1.2.1.70). Catalysed by glutamyl-tRNA reductase: hemA (DESU86_0170).
(3) (S)-4-Amino-5-oxopentanoate <=> 5-Aminolevulinate. Reaction R02272.
(4) 5-Aminolevulinate <=> Porphobilinogen. 2 5-Aminolevulinate <=> Porphobilinogen + 2 H2O (R00036, EC 4.2.1.24). Catalysed by porphobilinogen synthase: hemB (DESU86_1937).
(5) Porphobilinogen <=> Hydroxymethylbilane. 4 Porphobilinogen + H2O <=> Hydroxymethylbilane + 4 Ammonia (R00084, EC 2.5.1.61). Catalysed by hydroxymethylbilane synthase: hemC (DESU86_0076).
(6) Hydroxymethylbilane <=> Uroporphyrinogen III. Hydroxymethylbilane <=> Uroporphyrinogen III + H2O (R03165, EC 4.2.1.75). Catalysed by uroporphyrinogen III methyltransferase / synthase: hemD (DESU86_1326).
(7) Uroporphyrinogen III <=> Coproporphyrinogen III. Reaction R03197.
(8) Coproporphyrinogen III <=> Protoporphyrinogen IX. Reaction R03220 or R06895.
(9) Protoporphyrinogen IX => Protoporphyrin. Reaction R03222 or R09489 or R12605.
(10) Protoporphyrin <=> Heme. Reaction R00310.

[Reaction sequence 8 (genes listed for only part of it)]
(1) Phosphoenolpyruvate + D-Erythrose 4-phosphate <=> 2-Dehydro-3-deoxy-D-arabino-heptonate 7-phosphate. Reaction R01826.
(2) 2-Dehydro-3-deoxy-D-arabino-heptonate 7-phosphate <=> 3-Dehydroquinate. Reaction R03083.
(3) 3-Dehydroquinate <=> 3-Dehydroshikimate. 3-Dehydroquinate <=> 3-Dehydroshikimate + H2O (R03084, EC 4.2.1.10). Catalysed by 3-dehydroquinate dehydratase II: aroQ (DESU86_1200).
(4) 3-Dehydroshikimate <=> Shikimate. Reaction R02413.
(5) Shikimate <=> Shikimate 3-phosphate. ATP + Shikimate <=> ADP + Shikimate 3-phosphate (R02412, EC 2.7.1.71). Catalysed by shikimate kinase: aroK (DESU86_1057), aroK (DESU86_1293).
(6) Shikimate 3-phosphate <=> 5-O-(1-Carboxyvinyl)-3-phosphoshikimate. Phosphoenolpyruvate + Shikimate 3-phosphate <=> Orthophosphate + 5-O-(1-Carboxyvinyl)-3-phosphoshikimate (R03460, EC 2.5.1.19). Catalysed by 3-phosphoshikimate 1-carboxyvinyltransferase: aroA (DESU86_2008).
(7) 5-O-(1-Carboxyvinyl)-3-phosphoshikimate <=> Chorismate. 5-O-(1-Carboxyvinyl)-3-phosphoshikimate <=> Chorismate + Orthophosphate (R01714, EC 4.2.3.5). Catalysed by chorismate synthase: aroC (DESU86_1744).

[Reaction sequence 9 (genes listed for only part of it)]
(1) L-Valine <=> 3-Methyl-2-oxobutanoic acid. Reaction R01214.
(2) 3-Methyl-2-oxobutanoic acid <=> 2-Dehydropantoate. 5,10-Methylenetetrahydrofolate + 3-Methyl-2-oxobutanoic acid + H2O <=> Tetrahydrofolate + 2-Dehydropantoate (R01226, EC 2.1.2.11). Catalysed by 3-methyl-2-oxobutanoate hydroxymethyltransferase: panB (DESU86_0122), panB (DESU86_1547).
(3) 2-Dehydropantoate <=> (R)-Pantoate. Reaction R02472.
(4) New starting compound: L-Aspartate <=> beta-Alanine. L-Aspartate <=> beta-Alanine + CO2 (R00489, EC 4.1.1.11, 4.1.1.15). Catalysed by aspartate 1-decarboxylase: panD (DESU86_0347); glutamate decarboxylase: gadA (DESU86_1586).
(5) (R)-Pantoate + beta-Alanine <=> Pantothenate. ATP + (R)-Pantoate + beta-Alanine <=> AMP + Diphosphate + Pantothenate (R02473, EC 6.3.2.1). Catalysed by pantoate--beta-alanine ligase: panC (DESU86_1533).

[Reaction sequence 10 (genes listed for only part of it)]
(1) Ammonia <=> L-Glutamine. ATP + L-Glutamate + Ammonia <=> ADP + Orthophosphate + L-Glutamine (R00253, EC 6.3.1.2). Catalysed by glutamine synthetase: glnA (DESU86_0048), glnA (DESU86_2874).
(2) L-Glutamine <=> Carbamoyl phosphate. 2 ATP + L-Glutamine + HCO3- + H2O <=> 2 ADP + Orthophosphate + L-Glutamate + Carbamoyl phosphate (R00575, EC 6.3.5.5). Catalysed by carbamoyl-phosphate synthase large subunit: carB (DESU86_0215); carbamoyl-phosphate synthase small subunit: pyrAA (DESU86_0214).
(3) Carbamoyl phosphate <=> L-Citrulline. Reaction R01398.
(4) L-Citrulline <=> N-(L-Arginino)succinate. ATP + L-Citrulline + L-Aspartate <=> AMP + Diphosphate + N-(L-Arginino)succinate (R01954, EC 6.3.4.5). Catalysed by argininosuccinate synthase: argG (DESU86_0216).
(5) N-(L-Arginino)succinate <=> L-Arginine. Reaction R01086.
(6) L-Arginine <=> CO2 + Ammonia. Reaction R13308.

[Further reactions]
trans-Anhydromevalonate 5-phosphate <=> Isopentenyl phosphate. trans-Anhydromevalonate 5-phosphate <=> Isopentenyl phosphate + CO2 (R12895, EC 4.1.1.126). Catalysed by flavin prenyltransferase: vdcB (DESU86_1793).
Hydrogen peroxide <=> Oxygen. 2 Hydrogen peroxide <=> Oxygen + 2 H2O (R00009, EC 1.11.1.6). Catalysed by catalase: katA (DESU86_0458).
Glyoxylate + L-Glutamate <=> 2-Oxoglutarate + Glycine. Glycine + 2-Oxoglutarate <=> Glyoxylate + L-Glutamate (R00372, EC 2.6.1.-). Catalysed by 2-aminoadipate transaminase: lysN (DESU86_2548).
Glycine <=> L-Serine. 5,10-Methylenetetrahydrofolate + Glycine + H2O <=> Tetrahydrofolate + L-Serine (R00945, EC 2.1.2.1). Catalysed by glycine hydroxymethyltransferase: glyA (DESU86_2840).
Hydroxypyruvate <=> D-Glycerate. D-Glycerate + NAD+ <=> Hydroxypyruvate + NADH + H+ (R01388, EC 1.1.1.29). Catalysed by glycerate dehydrogenase: hprA (DESU86_2600).
Glycine <=> Ammonia. Glycine + Tetrahydrofolate + NAD+ <=> 5,10-Methylenetetrahydrofolate + Ammonia + CO2 + NADH + H+ (R01221, EC 1.4.1.27). Catalysed by glycine cleavage system T protein (aminomethyltransferase): gcvT (DESU86_2521); glycine cleavage system H protein: gcvH (DESU86_2522), gcvH (DESU86_2671).
GTP <=> 2,5-Diamino-6-(5-phospho-D-ribosylamino)pyrimidin-4(3H)-one. GTP + 4 H2O <=> Formate + 2,5-Diamino-6-(5-phospho-D-ribosylamino)pyrimidin-4(3H)-one + 2 Orthophosphate (R00425, EC 3.5.4.25). Catalysed by 3,4-dihydroxy 2-butanone 4-phosphate synthase / GTP cyclohydrolase II: ribBA (DESU86_1242).
D-Ribulose 5-phosphate <=> L-3,4-Dihydroxybutan-2-one 4-phosphate. D-Ribulose 5-phosphate <=> L-3,4-Dihydroxybutan-2-one 4-phosphate + Formate (R07281, EC 4.1.99.12). Catalysed by 3,4-dihydroxy 2-butanone 4-phosphate synthase: ribB (DESU86_1739); 3,4-dihydroxy 2-butanone 4-phosphate synthase / GTP cyclohydrolase II: ribBA.
5-Amino-6-(1-D-ribitylamino)uracil + L-3,4-Dihydroxybutan-2-one 4-phosphate <=> 6,7-Dimethyl-8-(D-ribityl)lumazine. 5-Amino-6-(1-D-ribitylamino)uracil + L-3,4-Dihydroxybutan-2-one 4-phosphate <=> 6,7-Dimethyl-8-(D-ribityl)lumazine + 2 H2O + Orthophosphate (R04457, EC 2.5.1.78). Catalysed by 6,7-dimethyl-8-ribityllumazine synthase: ribH (DESU86_2836).
6,7-Dimethyl-8-(D-ribityl)lumazine <=> Riboflavin. 2 6,7-Dimethyl-8-(D-ribityl)lumazine <=> Riboflavin + 5-Amino-6-(1-D-ribitylamino)uracil (R00066, EC 2.5.1.9). Catalysed by riboflavin synthase: ribE (DESU86_2837).
4-Hydroxy-3-polyprenylbenzoate <=> 2-Polyprenylphenol. 2-Polyprenylphenol + CO2 <=> 4-Hydroxy-3-polyprenylbenzoate (R04985, EC 4.1.1.98). Catalysed by flavin prenyltransferase: vdcB.
D-Fructose 6-phosphate <=> D-Mannose 6-phosphate. D-Mannose 6-phosphate <=> D-Fructose 6-phosphate (R00772, EC 5.3.1.8). Catalysed by mannose-1-phosphate guanylyltransferase / mannose-6-phosphate isomerase: xanB (DESU86_2118).
D-Mannose 6-phosphate <=> D-Mannose 1-phosphate (R01818, EC 5.4.2.8). Catalysed by phosphomannomutase / phosphoglucomutase: xanA (DESU86_2122).
D-Mannose 1-phosphate <=> GDP-mannose. GTP + D-Mannose 1-phosphate <=> Diphosphate + GDP-mannose (R00885, EC 2.7.7.13). Catalysed by mannose-1-phosphate guanylyltransferase / mannose-6-phosphate isomerase: xanB.
Uroporphyrinogen III <=> Precorrin 2. 2 S-Adenosyl-L-methionine + Uroporphyrinogen III <=> 2 S-Adenosyl-L-homocysteine + Precorrin 2 (R03194, EC 2.1.1.107). Catalysed by uroporphyrinogen III methyltransferase / synthase: hemD.
Anthraniloyl-CoA <=> 2-Methylquinolin-4-ol. Anthraniloyl-CoA + 2 Malonyl-CoA <=> 2-Methylquinolin-4-ol + 3 CO2 + 3 CoA (R12049, EC 2.3.1.-). Catalysed by acyl carrier protein: acpP (DESU86_2842).
Indoleglycerol phosphate <=> Indole. Indoleglycerol phosphate <=> Indole + D-Glyceraldehyde 3-phosphate (R02340, EC 4.2.1.20). Catalysed by tryptophan synthase alpha chain: trpA (DESU86_2880).
L-Methionine <=> S-Adenosyl-L-methionine. Orthophosphate + Diphosphate + S-Adenosyl-L-methionine <=> ATP + L-Methionine + H2O (R00177, EC 2.5.1.6). Catalysed by S-adenosylmethionine synthetase: metK (DESU86_1532).
Acetyl-CoA + Oxaloacetate <=> Citrate. Citrate + CoA <=> Acetyl-CoA + H2O + Oxaloacetate (R00351, EC 2.3.3.3). Catalysed by citrate (Re)-synthase: DESU86_1847.
Amylose <=> Starch (R02110, EC 2.4.1.18). Catalysed by 1,4-alpha-glucan branching enzyme: DESU86_0116.
Chorismate <=> Anthranilate. Chorismate + Ammonia <=> Anthranilate + Pyruvate + H2O (R00985, EC 4.1.3.27). Catalysed by anthranilate synthase component I: trpE (DESU86_2875).
Chorismate <=> Anthranilate. Chorismate + L-Glutamine <=> Anthranilate + Pyruvate + L-Glutamate (R00986, EC 4.1.3.27). Catalysed by anthranilate synthase component I: trpE.
Indoleglycerol phosphate <=> L-Tryptophan. L-Serine + Indoleglycerol phosphate <=> L-Tryptophan + D-Glyceraldehyde 3-phosphate + H2O (R02722, EC 4.2.1.20). Catalysed by tryptophan synthase alpha chain: trpA.
O-Phospho-L-homoserine <=> L-Threonine. O-Phospho-L-homoserine + H2O <=> L-Threonine + Orthophosphate (R01466, EC 4.2.3.1). Catalysed by threonine synthase: DESU86_1850.
dTDP-glucose <=> dTDP-4-oxo-6-deoxy-D-glucose. dTDP-glucose <=> dTDP-4-oxo-6-deoxy-D-glucose + H2O (R06513, EC 4.2.1.46). Catalysed by dTDP-glucose 4,6-dehydratase: rmlB (DESU86_2324).

Name of this pathway: Biosynthesis of secondary metabolites - Desulfovibrio sp. 86
KEGG pathway delf01110
Class: Pathway map
